# Sulfur metabolism - Corynebacterium ulcerans 131002
KEGG pathway cuj00920
Organism: Corynebacterium ulcerans 131002 (Prokaryotes > Bacteria > Actinomycetota > Corynebacterium)
The steps and any description are KEGG's general ones. This genome's genes are matched to them by orthology.
Class: Metabolism > Energy metabolism

Cysteine biosynthesis, serine => cysteine (module M00021, complete in this genome)
(1) L-Serine => O-Acetyl-L-serine. L-Serine + Acetyl-CoA <=> O-Acetyl-L-serine + CoA (R00586, EC 2.3.1.30). Catalysed by serine O-acetyltransferase: cysE (CUL131002_1803).
(2) O-Acetyl-L-serine + Hydrogen sulfide => L-Cysteine. O-Acetyl-L-serine + Hydrogen sulfide <=> L-Cysteine + Acetate (R00897, EC 2.5.1.47). Catalysed by cysteine synthase: CUL131002_1802.

Further reactions
3'-Phosphoadenylyl sulfate => Adenylyl sulfate. 3'-Phosphoadenylyl sulfate + H2O <=> Adenylyl sulfate + Orthophosphate (R00508, EC 3.1.3.7). Catalysed by 3'(2'), 5'-bisphosphate nucleotidase: cysQ (CUL131002_0690c); bifunctional oligoribonuclease and PAP phosphatase NrnA: CUL131002_1374c.
Thiosulfate => Sulfite. Thiosulfate + Cyanide ion <=> Sulfite + Thiocyanate (R01931, EC 2.8.1.1). Catalysed by thiosulfate/3-mercaptopyruvate sulfurtransferase: sseB (CUL131002_1982c), cysA (CUL131002_0534c), sseA1 (CUL131002_0060c).
L-Homoserine => O-Succinyl-L-homoserine. Succinyl-CoA + L-Homoserine <=> CoA + O-Succinyl-L-homoserine (R01777, EC 2.3.1.46). Catalysed by homoserine O-acetyltransferase/O-succinyltransferase: metX (CUL131002_0502c).
Alkanesulfonate => Sulfite. Alkanesulfonate + Reduced FMN + Oxygen <=> Aldehyde + FMN + Sulfite + H2O (R07210, EC 1.14.14.5). Catalysed by FMN reductase: CUL131002_1253, azoR (CUL131002_1334).
Methanesulfonic acid => Sulfite. Methanesulfonic acid + Reduced FMN + Oxygen <=> FMN + Sulfite + H2O + Formaldehyde (R10206, EC 1.14.14.34, 1.14.14.5). Catalysed by FMN reductase: CUL131002_1253, azoR.

Modules complete in this genome
Cysteine biosynthesis, serine => cysteine (M00021)
